One subsystem of 1290427.3 (emmamglass/PATHGENN), a genome-scale metabolic model of Rickettsia prowazekii str. NMRC Madrid E: 3 reactions and 2 genes.
The model file names no subsystems; reactions are grouped by the subsystem or pathway that their identifiers have in BiGG, VMH, KEGG or MetaCyc, so a group may be only a fragment of its pathway.
The model names genes by KEGG entries, such as rpr:RP762. These are probably homologs, not this organism's own genes.

1. rxn07573, EC 1.1.1.-
   3-Oxostearoyl-CoA + NADPH + H+ <=> 3-Hydroxystearoyl-CoA + NADP  (cytosol)
   Genes: rpr:RP762

2. rxn07725, EC 4.2.1.-
   (6Z,9Z,12Z,15Z,18Z,21Z)-3-Hydroxytetracosahexa-6,9,12,15,18,21- enoyl-CoA <=> (2E,6Z,9Z,12Z,15Z,18Z,21Z)-Tetracosahepta-2,6,9,12,15,18,21-enoyl- CoA + H2O  (cytosol)
   Genes: rpn:H374_5070

3. rxn07741, EC 4.2.1.-
   (6Z,9Z,12Z,15Z,18Z)-3-Hydroxytetracosapenta-6,9,12,15,18-enoyl-CoA <=> (2E,6Z,9Z,12Z,15Z,18Z)-Tetracosahexa-2,6,9,12,15,18-enoyl-CoA + H2O  (cytosol)
   Genes: rpn:H374_5070

Genes: rpr:RP762, rpn:H374_5070

Subsystem: Biosynthesis of unsaturated fatty acids